# Cardiolipin Biosynthesis CL(14:0/24:0/i-24:0/a-25:0) (SMP0221553)

Organism: Homo sapiens
Category: Metabolite Pathway / Metabolic

## Description
Cardiolipin (CL) is an important component of the inner mitochondrial membrane where it constitutes about 20% of the total lipid composition. It is essential for the optimal function of numerous enzymes that are involved in mitochondrial energy metabolism (Wikipedia). Cardiolipin biosynthesis occurs mainly in the mitochondria, but there also exists an alternative synthesis route for CDP-diacylglycerol that takes place in the endoplasmic reticulum. This second route may supplement this pathway. All membrane-localized enzymes are coloured dark green in the image. First, dihydroxyacetone phosphate (or glycerone phosphate) from glycolysis is used by the cytosolic enzyme glycerol-3-phosphate dehydrogenase [NAD(+)] to synthesize sn-glycerol 3-phosphate. Second, the mitochondrial outer membrane enzyme glycerol-3-phosphate acyltransferase esterifies an acyl-group to the sn-1 position of sn-glycerol 3-phosphate to form 1-acyl-sn-glycerol 3-phosphate (lysophosphatidic acid or LPA). Third, the enzyme 1-acyl-sn-glycerol-3-phosphate acyltransferase converts LPA into phosphatidic acid (PA or 1,2-diacyl-sn-glycerol 3-phosphate) by esterifying an acyl-group to the sn-2 position of the glycerol backbone. PA is then transferred to the inner mitochondrial membrane to continue cardiolipin synthesis. Fourth, magnesium-dependent phosphatidate cytidylyltransferase catalyzes the conversion of PA into CDP-diacylglycerol. Fifth, CDP-diacylglycerol--glycerol-3-phosphate 3-phosphatidyltransferase synthesizes phosphatidylglycerophosphate (PGP). Sixth, phosphatidylglycerophosphatase and protein-tyrosine phosphatase dephosphorylates PGP to form phosphatidylglycerol (PG). Last, cardiolipin synthase catalyzes the synthesis of cardiolipin by transferring a phosphatidyl group from a second CDP-diacylglycerol to PG. It requires a divalent metal cation cofactor.

## Reactions among these elements
1. Dihydroxyacetone phosphate + NADH => Glycerol 3-phosphate + NAD; enzyme: Glycerol-3-phosphate dehydrogenase [NAD(+)], cytoplasmic (GPD1)
2. CDP-DG(14:0/18:1(9Z)) + Glycerol 3-phosphate => PGP(14:0/18:1(9Z)) + Cytidine monophosphate; enzyme: CDP-diacylglycerol--glycerol-3-phosphate 3-phosphatidyltransferase, mitochondrial
3. Tetradecanoyl-CoA  + Glycerol 3-phosphate => Coenzyme A + LysoPA(14:0/0:0); enzyme: Glycerol-3-phosphate acyltransferase (GPAM), glycerol-3-phosphate acyltransferase
4. LysoPA(14:0/0:0) + Oleoyl-CoA => Coenzyme A + PA(14:0/18:1(9Z)); enzyme: 1-Acyl-sn-glycerol-3-phosphate acyltransferase epsilon

## Proteins
Glycerol-3-phosphate dehydrogenase [NAD(+)], cytoplasmic (GPD1, P21695); 1-Acyl-sn-glycerol-3-phosphate acyltransferase epsilon (AGPAT5, Q9NUQ2); Phosphatidate cytidylyltransferase 2 (CDS2, O95674); CDP-diacylglycerol--glycerol-3-phosphate 3-phosphatidyltransferase, mitochondrial (PGS1, Q32NB8); Phosphatidylglycerophosphatase and protein-tyrosine phosphatase 1 (PTPMT1, Q8WUK0); Cardiolipin synthase (CRLS1, Q9UJA2); Glycerol-3-phosphate acyltransferase

## Genes in the diagram
GPAM

## Metabolites
CDP-DG(14:0/18:1(9Z)); Coenzyme A; Cytidine monophosphate; Cytidine triphosphate; Dihydroxyacetone phosphate; Glycerol 3-phosphate; Hydrogen Ion; LysoPA(14:0/0:0); NAD; NADH; Oleoyl-CoA; PA(14:0/18:1(9Z)); PG(16:0/16:0); PGP(14:0/18:1(9Z)); Phosphate; Pyrophosphate; Tetradecanoyl-CoA ; Water

## References
PMID 16678169, PMID 21173190, PMID 22409430, PMID 18238778, PMID 16460752, PMID 24549054, PMID 7772607, PMID 14702039, PMID 17974005